EMBL GEMs Cupriavidus metallidurans CH34: Butanoate metabolism
Organism: Cupriavidus metallidurans CH34
3 reactions and 5 genes.
The model file names no subsystems; reactions are grouped by the subsystem or pathway that their identifiers have in BiGG, VMH, KEGG or MetaCyc, so a group may be only a fragment of its pathway.

- NAD+ + R Acetoin → H+ + NADH + Diacetyl in the cytosol. Acetoin dehydrogenase (EC 1.1.1.303), encoded by WP_011517184.1.
- NADP+ + R Acetoin → H+ + NADPH + Diacetyl in the cytosol. Acetoin dehydrogenase, encoded by WP_011517184.1.
- CO2 + H2O ⇌ H+ + Bicarbonate in the cytosol. HCO3 equilibration reaction (EC 4.2.1.1), encoded by WP_011515025.1 or WP_011515889.1 or WP_011516791.1 or WP_011520012.1 (can also be spontaneous).

Genes: WP_011517184.1, WP_011515025.1, WP_011515889.1, WP_011516791.1, WP_011520012.1